De Novo Triacylglycerol Biosynthesis TG(i-24:0/a-25:0/a-13:0) (PW167770)

Organism: Bos taurus
Category: Metabolic
Propagated by homology from PW043860

Description:
A triglyceride (TG, triacylglycerol, TAG, or triacylglyceride) is an ester derived from glycerol and three fatty acids. Triglycerides are the main constituents of body fat in humans and other animals, as well as vegetable fat. They are also present in the blood to enable the bidirectional transference of adipose fat and blood glucose from the liver, and are a major component of human skin oils. (Wikipedia) De novo biosynthesis of triglycerides is also known as the phosphatidic acid pathway, and it is mainly associated with the liver and adipose tissue. All membrane-localized enzymes are coloured dark green in the image. First, dihydroxyacetone phosphate (or glycerone phosphate) from glycolysis is used by the cytosolic enzyme glycerol-3-phosphate dehydrogenase [NAD(+)] to synthesize sn-glycerol 3-phosphate. Second, the mitochondrial outer membrane enzyme glycerol-3-phosphate acyltransferase esterifies an acyl-group to the sn-1 position of sn-glycerol 3-phosphate to form 1-acyl-sn-glycerol 3-phosphate (lysophosphatidic acid or LPA). The next three steps are localized to the endoplasmic reticulum membrane. The enzyme 1-acyl-sn-glycerol-3-phosphate acyltransferase converts LPA into phosphatidic acid (1,2-diacyl-sn-glycerol 3-phosphate) by esterifying an acyl-group to the sn-2 position of the glycerol backbone. Next, magnesium-dependent phosphatidate phosphatase catalyzes the conversion of phosphatidic acid into diacylglycerol. Last, the enzyme diacylglycerol O-acyltransferase synthesizes triacylglycerol from diacylglycerol and a fatty acyl-CoA.

Reactions among these elements:
1. Dihydroxyacetone phosphate + NADH => Glycerol 3-phosphate + NAD; catalysed by Glycerol-3-phosphate dehydrogenase [NAD(+)], cytoplasmic (GPD1)
2. Isotetracosanoyl-CoA + Glycerol 3-phosphate => Coenzyme A + LysoPA(i-24:0/0:0); catalysed by Glycerol-3-phosphate acyltransferase (GNPAT)
3. LysoPA(i-24:0/0:0) + Anteisopentacosanoyl-CoA => Coenzyme A + PA(i-24:0/a-25:0); catalysed by 1-Acyl-sn-glycerol-3-phosphate acyltransferase
4. PA(i-24:0/a-25:0) + Water => DG(i-24:0/a-25:0/0:0) + Phosphate; catalysed by Phosphatidate phosphatase
5. DG(i-24:0/a-25:0/0:0) + Anteisotridecanoyl-CoA => TG(i-24:0/a-25:0/a-13:0) + Coenzyme A; catalysed by Diacylglycerol O-acyltransferase

Proteins:
Glycerol-3-phosphate dehydrogenase [NAD(+)], cytoplasmic (GPD1, Q5EA88)

Metabolites:
Anteisopentacosanoyl-CoA; Anteisotridecanoyl-CoA; Coenzyme A; DG(i-24:0/a-25:0/0:0); Dihydroxyacetone phosphate; Glycerol 3-phosphate; Hydrogen Ion; Isotetracosanoyl-CoA; LysoPA(i-24:0/0:0); NAD; NADH; PA(i-24:0/a-25:0); Phosphate; TG(i-24:0/a-25:0/a-13:0); Water